CoA synthesis in Acinetobacter baumannii IS 235
Subsystem of AGORA2 Acinetobacter baumannii IS 235, a genome-scale metabolic model of Acinetobacter baumannii IS 235, version 2.01. It holds 11 reactions and 8 genes.

reaction | equation | compartment | EC | gene rule | PMID
acyl-carrier protein synthase | apoprotein + Coenzyme A → acyl carrier protein + proton + adenosine 3,5-bismonophosphate(4-) | cytosol | 2.7.8.7 | - | -
3-methyl-2-oxobutanoate hydroxymethyltransferase | 3-methyl-2-oxobutanoate + Water + 5,10-Methylenetetrahydrofolate → 2-Dehydropantoate + 5,6,7,8-Tetrahydrofolate | cytosol | 2.1.2.11 | 903905.3.1533.peg | -
2 dehydropantoate 2 reductase | 2-Dehydropantoate + proton + Nicotinamide adenine dinucleotide phosphate - reduced ⇌ Nicotinamide adenine dinucleotide phosphate + (R)-Pantoate | cytosol | 1.1.1.169 | ACINIS235_RS12220 | -
pantothenate synthase | beta-alanine + ATP + (R)-Pantoate → AMP + proton + (R)-Pantothenate + Diphosphate | cytosol | 6.3.2.1 | 903905.3.1534.peg | -
Pantothenate Kinase | ATP + (R)-Pantothenate → D-4-Phosphopantothenate + ADP + proton | cytosol | 2.7.1.33 | 903905.3.1040_9.peg | -
Phosphopantothenate-Cysteine Ligase | D-4-Phosphopantothenate + ATP + L-cysteine → N-((R)-4-Phosphopantothenoyl)-L-cysteine + AMP + proton + Diphosphate | cytosol | 6.3.2.-, 6.3.2.5 | ACINIS235_RS04955 | -
Phosphopantothenoylcysteine Decarboxylase | N-((R)-4-Phosphopantothenoyl)-L-cysteine + proton → Carbon dioxide + Pantetheine 4-phosphate | cytosol | 4.1.1.36 | 903905.3.19.peg | -
Phosphopantetheine Adenylyltransferase (Ec 2.7.7.3) | ATP + proton + Pantetheine 4-phosphate → Dephospho-CoA + Diphosphate | cytosol | - | 903905.3.1086_15.peg | -
Dephospho Coenzyme A Kinase | ATP + Dephospho-CoA → ADP + Coenzyme A + proton | cytosol | 2.7.1.24 | 903905.3.1152_12.peg | -
ATP:Pantothenate 4-Phosphotransferase | ATP + pantetheine ⇌ ADP + proton + Pantetheine 4-phosphate | cytosol | 2.7.1.33 | 903905.3.1040_9.peg | -
(R)-4-Phosphopantothenate:L-Cysteine Ligase Ec:6.3.2.5 | D-4-Phosphopantothenate + CTP + L-cysteine → N-((R)-4-Phosphopantothenoyl)-L-cysteine + CMP + proton + Diphosphate | cytosol | 6.3.2.5 | 903905.3.19.peg | -